Cardiolipin Biosynthesis CL(a-13:0/i-16:0/i-18:0/i-21:0) (SMP0046775, PW047681)

Organism: Homo sapiens
Category: Disease

Reactions:
1. NADH + Dihydroxyacetone phosphate + Hydrogen Ion => NAD + Glycerol 3-phosphate; enzyme: Glycerol-3-phosphate dehydrogenase [NAD(+)], cytoplasmic (GPD1)
2. Anteisotridecanoyl-CoA + Glycerol 3-phosphate => Coenzyme A + LPA(a-13:0/0:0); enzyme: Glycerol-3-phosphate acyltransferase 1, mitochondrial (GPAM)
3. Isohexadecanoyl-CoA + LPA(a-13:0/0:0) => Coenzyme A + PA(a-13:0/i-16:0); enzyme: 1-acyl-sn-glycerol-3-phosphate acyltransferase epsilon (AGPAT5)
4. Cytidine triphosphate + PA(a-13:0/i-16:0) => CDP-DG(a-13:0/i-16:0) + Pyrophosphate; enzyme: Phosphatidate cytidylyltransferase 2 (CDS2); EC 2.7.7.41
5. CDP-DG(a-13:0/i-16:0) + Glycerol 3-phosphate => Cytidine monophosphate + PGP(a-13:0/i-16:0); enzyme: CDP-diacylglycerol--glycerol-3-phosphate 3-phosphatidyltransferase, mitochondrial (PGS1); EC 2.7.8.5
6. Water + PGP(a-13:0/i-16:0) => Phosphate + PG(a-13:0/i-16:0); enzyme: Phosphatidylglycerophosphatase and protein-tyrosine phosphatase 1 (PTPMT1)
7. CDP-DG(i-18:0/i-21:0) + PG(a-13:0/i-16:0) => Cytidine monophosphate + CL(a-13:0/i-16:0/i-18:0/i-21:0); enzyme: Cardiolipin synthase (CRLS1)

Linked pathways:
Glycolysis via Dihydroxyacetone phosphate

Proteins:
Phosphatidate cytidylyltransferase 2 (CDS2, O95674); Cardiolipin synthase (CRLS1, Q9UJA2); CDP-diacylglycerol--glycerol-3-phosphate 3-phosphatidyltransferase, mitochondrial (PGS1, Q32NB8); Glycerol-3-phosphate acyltransferase 1, mitochondrial (GPAM, Q9HCL2); Glycerol-3-phosphate dehydrogenase [NAD(+)], cytoplasmic (GPD1, P21695); Phosphatidylglycerophosphatase and protein-tyrosine phosphatase 1 (PTPMT1, Q8WUK0); 1-acyl-sn-glycerol-3-phosphate acyltransferase epsilon (AGPAT5, Q9NUQ2)

Metabolites:
Anteisotridecanoyl-CoA; CDP-DG(a-13:0/i-16:0); CDP-DG(i-18:0/i-21:0); CL(a-13:0/i-16:0/i-18:0/i-21:0); Coenzyme A; Cytidine monophosphate; Cytidine triphosphate; Dihydroxyacetone phosphate; Glycerol 3-phosphate; Hydrogen Ion; Isohexadecanoyl-CoA; LPA(a-13:0/0:0); NAD; NADH; PA(a-13:0/i-16:0); PG(a-13:0/i-16:0); PGP(a-13:0/i-16:0); Phosphate; Pyrophosphate; Water

Summary:
Cardiolipin (CL) is an important component of the inner mitochondrial membrane where it constitutes about 20% of the total lipid composition. It is essential for the optimal function of numerous enzymes that are involved in mitochondrial energy metabolism. (Wikipedia) Cardiolipin biosynthesis occurs mainly in the mitochondria, but there also exists an alternative synthesis route for CDP-diacylglycerol that takes place in the endoplasmic reticulum. This second route may supplement this pathway. All membrane-localized enzymes are coloured dark green in the image. First, dihydroxyacetone phosphate (or glycerone phosphate) from glycolysis is used by the cytosolic enzyme glycerol-3-phosphate dehydrogenase [NAD(+)] to synthesize sn-glycerol 3-phosphate. Second, the mitochondrial outer membrane enzyme glycerol-3-phosphate acyltransferase esterifies an acyl-group to the sn-1 position of sn-glycerol 3-phosphate to form 1-acyl-sn-glycerol 3-phosphate (lysophosphatidic acid or LPA). Third, the enzyme 1-acyl-sn-glycerol-3-phosphate acyltransferase converts LPA into phosphatidic acid (PA or 1,2-diacyl-sn-glycerol 3-phosphate) by esterifying an acyl-group to the sn-2 position of the glycerol backbone. PA is then transferred to the inner mitochondrial membrane to continue cardiolipin synthesis. Fourth, magnesium-dependent phosphatidate cytidylyltransferase catalyzes the conversion of PA into CDP-diacylglycerol. Fifth, CDP-diacylglycerol--glycerol-3-phosphate 3-phosphatidyltransferase synthesizes phosphatidylglycerophosphate (PGP). Sixth, phosphatidylglycerophosphatase and protein-tyrosine phosphatase dephosphorylates PGP to form phosphatidylglycerol (PG). Last, cardiolipin synthase catalyzes the synthesis of cardiolipin by transferring a phosphatidyl group from a second CDP-diacylglycerol to PG. It requires a divalent metal cation cofactor. Newly synthesized cardiolipins undergo remodeling, a process carried out by the enzyme tafazzin. A mutated tafazzin gene disrupts this post-synthetic remodeling and causes Barth syndrome (BTHS), an X-linked human disease (PMID: 16973164). BTHS patients seem to lack acyl specificity and consequently, many potential cardiolipin species can exist (PMID: 16226238).

References:
PMID 16678169, PMID 21173190, PMID 22409430, PMID 18238778, PMID 16460752, PMID 24549054, PMID 7772607, PMID 14702039, PMID 17974005